De Novo Triacylglycerol Biosynthesis TG(22:1(13Z)/18:1(11Z)/22:5(4Z,7Z,10Z,13Z,16Z)) (SMP0023532, PW024407)

Organism: Homo sapiens
Category: Metabolic

Steps
1. NADH + Dihydroxyacetone phosphate + Hydrogen Ion => NAD + Glycerol 3-phosphate; catalyst: Glycerol-3-phosphate dehydrogenase [NAD(+)], cytoplasmic (GPD1)
2. Glycerol 3-phosphate + Erucoyl-CoA => Coenzyme A + LPA(22:1(13Z)/0:0); catalyst: Glycerol-3-phosphate acyltransferase 1, mitochondrial (GPAM)
3. LPA(22:1(13Z)/0:0) + cis-Vaccenoyl-CoA => Coenzyme A + PA(22:1(13Z)/18:1(11Z)); catalyst: 1-acyl-sn-glycerol-3-phosphate acyltransferase alpha (AGPAT1)
4. Water + PA(22:1(13Z)/18:1(11Z)) => DG(22:1(13Z)/18:1(11Z)/0:0) + Phosphate; catalyst: Phosphatidate phosphatase LPIN1 (LPIN1)
5. DG(22:1(13Z)/18:1(11Z)/0:0) + Osbondoyl-CoA => Coenzyme A + TG(22:1(13Z)/18:1(11Z)/22:5(4Z,7Z,10Z,13Z,16Z)); catalyst: Diacylglycerol O-acyltransferase 1 (DGAT1)

Linked pathways
Glycolysis via Dihydroxyacetone phosphate

Proteins
Glycerol-3-phosphate acyltransferase 1, mitochondrial (GPAM, Q9HCL2); Glycerol-3-phosphate dehydrogenase [NAD(+)], cytoplasmic (GPD1, P21695); 1-acyl-sn-glycerol-3-phosphate acyltransferase alpha (AGPAT1, Q99943); Diacylglycerol O-acyltransferase 1 (DGAT1, O75907); Phosphatidate phosphatase LPIN1 (LPIN1, Q14693)

Metabolites
Coenzyme A; DG(22:1(13Z)/18:1(11Z)/0:0); Dihydroxyacetone phosphate; Erucoyl-CoA; Glycerol 3-phosphate; Hydrogen Ion; LPA(22:1(13Z)/0:0); NAD; NADH; Osbondoyl-CoA; PA(22:1(13Z)/18:1(11Z)); Phosphate; TG(22:1(13Z)/18:1(11Z)/22:5(4Z,7Z,10Z,13Z,16Z)); Water; cis-Vaccenoyl-CoA

Description
A triglyceride (TG, triacylglycerol, TAG, or triacylglyceride) is an ester derived from glycerol and three fatty acids. Triglycerides are the main constituents of body fat in humans and other animals, as well as vegetable fat. They are also present in the blood to enable the bidirectional transference of adipose fat and blood glucose from the liver, and are a major component of human skin oils. (Wikipedia) De novo biosynthesis of triglycerides is also known as the phosphatidic acid pathway, and it is mainly associated with the liver and adipose tissue. All membrane-localized enzymes are coloured dark green in the image. First, dihydroxyacetone phosphate (or glycerone phosphate) from glycolysis is used by the cytosolic enzyme glycerol-3-phosphate dehydrogenase [NAD(+)] to synthesize sn-glycerol 3-phosphate. Second, the mitochondrial outer membrane enzyme glycerol-3-phosphate acyltransferase esterifies an acyl-group to the sn-1 position of sn-glycerol 3-phosphate to form 1-acyl-sn-glycerol 3-phosphate (lysophosphatidic acid or LPA). The next three steps are localized to the endoplasmic reticulum membrane. The enzyme 1-acyl-sn-glycerol-3-phosphate acyltransferase converts LPA into phosphatidic acid (1,2-diacyl-sn-glycerol 3-phosphate) by esterifying an acyl-group to the sn-2 position of the glycerol backbone. Next, magnesium-dependent phosphatidate phosphatase catalyzes the conversion of phosphatidic acid into diacylglycerol. Last, the enzyme diacylglycerol O-acyltransferase synthesizes triacylglycerol from diacylglycerol and a fatty acyl-CoA.

References
PMID 18238778, PMID 21873652, PMID 16214399, PMID 8944226, PMID 24549054, PMID 7772607, PMID 14702039, PMID 17974005